Sulfur cycle - Salmonella enterica subsp. enterica serovar Typhi Ty21a
KEGG pathway sent01320
Organism: Salmonella enterica subsp. enterica serovar Typhi Ty21a (Prokaryotes > Bacteria > Enterobacteria > Salmonella)
Projected from a reference pathway through KEGG orthologs, so not all of it need apply to this organism.
Class: Pathway map

## Assimilatory sulfate reduction, sulfate => H2S (module M00176, complete in this genome)
1) Sulfate => Adenylyl sulfate. ATP + Sulfate <=> Diphosphate + Adenylyl sulfate (R00529, EC 2.7.7.4). Catalysed by sulfate adenylyltransferase subunit 1: cysN (TY21A_14325); sulfate adenylyltransferase subunit 2: TY21A_14330.
2) Adenylyl sulfate => 3'-Phosphoadenylyl sulfate. ATP + Adenylyl sulfate <=> ADP + 3'-Phosphoadenylyl sulfate (R00509, EC 2.7.1.25). Catalysed by adenylylsulfate kinase: TY21A_14320.
3) 3'-Phosphoadenylyl sulfate => Sulfite. Thioredoxin + 3'-Phosphoadenylyl sulfate <=> Thioredoxin disulfide + Sulfite + Adenosine 3',5'-bisphosphate (R02021, EC 1.8.4.8). Catalysed by phosphoadenosine phosphosulfate reductase: TY21A_14395.
4) Sulfite => Hydrogen sulfide. Hydrogen sulfide + 3 NADP+ + 3 H2O <=> Sulfite + 3 NADPH + 3 H+ (R00858, EC 1.8.1.2). Catalysed by sulfite reductase (NADPH) flavoprotein alpha-component: cysJ (TY21A_14405); sulfite reductase (NADPH) hemoprotein beta-component: TY21A_14400.

## Further reactions
* Hydrogen sulfide => L-Cysteine. O-Acetyl-L-serine + Hydrogen sulfide <=> L-Cysteine + Acetate (R00897, EC 2.5.1.47). Catalysed by cysteine synthase: TY21A_02205, TY21A_12185.
* Links Tetrathionate and Thiosulfate. Tetrathionate + 2 e- <=> 2 Thiosulfate (R10150). Catalysed by tetrathionate reductase subunit A: TY21A_06365; tetrathionate reductase subunit B: TY21A_06375; tetrathionate reductase subunit C: TY21A_06370.

## Modules complete in this genome
* Cysteine biosynthesis, serine => cysteine (M00021)
* Assimilatory sulfate reduction, sulfate => H2S (M00176)
